Cardiolipin Biosynthesis CL(14:0/i-19:0/i-19:0/a-21:0) (SMP0204172, PW205865)

Organism: Homo sapiens
Category: Metabolic

Summary:
Cardiolipin (CL) is an important component of the inner mitochondrial membrane where it constitutes about 20% of the total lipid composition. It is essential for the optimal function of numerous enzymes that are involved in mitochondrial energy metabolism (Wikipedia). Cardiolipin biosynthesis occurs mainly in the mitochondria, but there also exists an alternative synthesis route for CDP-diacylglycerol that takes place in the endoplasmic reticulum. This second route may supplement this pathway. All membrane-localized enzymes are coloured dark green in the image. First, dihydroxyacetone phosphate (or glycerone phosphate) from glycolysis is used by the cytosolic enzyme glycerol-3-phosphate dehydrogenase [NAD(+)] to synthesize sn-glycerol 3-phosphate. Second, the mitochondrial outer membrane enzyme glycerol-3-phosphate acyltransferase esterifies an acyl-group to the sn-1 position of sn-glycerol 3-phosphate to form 1-acyl-sn-glycerol 3-phosphate (lysophosphatidic acid or LPA). Third, the enzyme 1-acyl-sn-glycerol-3-phosphate acyltransferase converts LPA into phosphatidic acid (PA or 1,2-diacyl-sn-glycerol 3-phosphate) by esterifying an acyl-group to the sn-2 position of the glycerol backbone. PA is then transferred to the inner mitochondrial membrane to continue cardiolipin synthesis. Fourth, magnesium-dependent phosphatidate cytidylyltransferase catalyzes the conversion of PA into CDP-diacylglycerol. Fifth, CDP-diacylglycerol--glycerol-3-phosphate 3-phosphatidyltransferase synthesizes phosphatidylglycerophosphate (PGP). Sixth, phosphatidylglycerophosphatase and protein-tyrosine phosphatase dephosphorylates PGP to form phosphatidylglycerol (PG). Last, cardiolipin synthase catalyzes the synthesis of cardiolipin by transferring a phosphatidyl group from a second CDP-diacylglycerol to PG. It requires a divalent metal cation cofactor.

Reactions among these elements:
1. Dihydroxyacetone phosphate + NADH => Glycerol 3-phosphate + NAD; catalysed by Glycerol-3-phosphate dehydrogenase [NAD(+)], cytoplasmic (GPD1)
2. Tetradecanoyl-CoA  + Glycerol 3-phosphate => Coenzyme A + LysoPA(14:0/0:0); catalysed by Glycerol-3-phosphate acyltransferase (GPAM), glycerol-3-phosphate acyltransferase

Proteins:
Glycerol-3-phosphate dehydrogenase [NAD(+)], cytoplasmic (GPD1, P21695); 1-Acyl-sn-glycerol-3-phosphate acyltransferase epsilon (AGPAT5, Q9NUQ2); Phosphatidate cytidylyltransferase 2 (CDS2, O95674); CDP-diacylglycerol--glycerol-3-phosphate 3-phosphatidyltransferase, mitochondrial (PGS1, Q32NB8); Phosphatidylglycerophosphatase and protein-tyrosine phosphatase 1 (PTPMT1, Q8WUK0); Cardiolipin synthase (CRLS1, Q9UJA2); Glycerol-3-phosphate acyltransferase

Genes in the diagram:
GPAM

Metabolites:
CDP-DG(i-19:0/a-21:0); Coenzyme A; Cytidine monophosphate; Cytidine triphosphate; Dihydroxyacetone phosphate; Glycerol 3-phosphate; Hydrogen Ion; Isononadecanoyl-CoA; LysoPA(14:0/0:0); NAD; NADH; PG(16:0/16:0); PGP(14:0/i-19:0); Phosphate; Pyrophosphate; Tetradecanoyl-CoA ; Water

References:
PMID 16678169, PMID 21173190, PMID 22409430, PMID 18238778, PMID 16460752, PMID 24549054, PMID 7772607, PMID 14702039, PMID 17974005